A KEGG organism pathway
Organism: Cellvibrio sp. PSBB023 (Prokaryotes > Bacteria > other Gammaproteobacteria > Cellvibrio)
Genes are placed on KEGG's reference pathway by orthology. The organism may not use every step.

Reaction sequence 1:
1) Pyruvate + Thiamin diphosphate => 2-(alpha-Hydroxyethyl)thiamine diphosphate. Pyruvate + Thiamin diphosphate <=> 2-(alpha-Hydroxyethyl)thiamine diphosphate + CO2 (R00014, EC 1.2.4.1). Catalysed by pyruvate dehydrogenase E1 component: B0D95_01790.
2) 2-(alpha-Hydroxyethyl)thiamine diphosphate + Enzyme N6-(lipoyl)lysine <=> [Dihydrolipoyllysine-residue acetyltransferase] S-acetyldihydrolipoyllysine + Thiamin diphosphate (R03270, EC 1.2.4.1). Catalysed by pyruvate dehydrogenase E1 component: B0D95_01790.
3) [Dihydrolipoyllysine-residue acetyltransferase] S-acetyldihydrolipoyllysine <=> Acetyl-CoA + Enzyme N6-(dihydrolipoyl)lysine. Acetyl-CoA + Enzyme N6-(dihydrolipoyl)lysine <=> CoA + [Dihydrolipoyllysine-residue acetyltransferase] S-acetyldihydrolipoyllysine (R02569, EC 2.3.1.12). Catalysed by pyruvate dehydrogenase E2 component (dihydrolipoyllysine-residue acetyltransferase): B0D95_01795.
* Alternative to steps 1-3: Pyruvate => Acetyl-CoA. Pyruvate + CoA + NAD+ <=> Acetyl-CoA + CO2 + NADH + H+ (R00209, EC 1.2.1.104). Catalysed by pyruvate dehydrogenase E1 component: B0D95_01790; dihydrolipoyl dehydrogenase: B0D95_03625, B0D95_13645; pyruvate dehydrogenase E2 component (dihydrolipoyllysine-residue acetyltransferase): B0D95_01795.
4) Enzyme N6-(dihydrolipoyl)lysine <=> Enzyme N6-(lipoyl)lysine. Enzyme N6-(dihydrolipoyl)lysine + NAD+ <=> Enzyme N6-(lipoyl)lysine + NADH + H+ (R07618, EC 1.8.1.4). Catalysed by dihydrolipoyl dehydrogenase: B0D95_03625, B0D95_13645.

Reaction sequence 2:
1) Phosphoenolpyruvate + CO2 => Oxaloacetate. Orthophosphate + Oxaloacetate <=> H2O + Phosphoenolpyruvate + CO2 (R00345, EC 4.1.1.31). Catalysed by phosphoenolpyruvate carboxylase: B0D95_09655.
2) Oxaloacetate <=> (S)-Malate. (S)-Malate + NAD+ <=> Oxaloacetate + NADH + H+ (R00342, EC 1.1.1.37). Catalysed by malate dehydrogenase: B0D95_05370.

Further reactions:
* Phosphoenolpyruvate => Pyruvate. ATP + Pyruvate <=> ADP + Phosphoenolpyruvate (R00200, EC 2.7.1.40). Catalysed by pyruvate kinase: B0D95_01890.
* Acetate <=> Acetyl adenylate. ATP + Acetate <=> Diphosphate + Acetyl adenylate (R00316, EC 6.2.1.1). Catalysed by acetyl-CoA synthetase: B0D95_09850.
* Acetyl adenylate <=> Acetyl-CoA. Acetyl adenylate + CoA <=> AMP + Acetyl-CoA (R00236, EC 6.2.1.1). Catalysed by acetyl-CoA synthetase: B0D95_09850.
* (S)-Malate <=> Pyruvate. (S)-Malate + NAD+ <=> Pyruvate + CO2 + NADH + H+ (R00214, EC 1.1.1.38). Catalysed by malate dehydrogenase (oxaloacetate-decarboxylating): B0D95_03965.
* Acetyl-CoA => Malonyl-CoA. ATP + Acetyl-CoA + HCO3- <=> ADP + Orthophosphate + Malonyl-CoA (R00742, EC 6.4.1.2). Catalysed by acetyl-CoA carboxylase, biotin carboxylase subunit: B0D95_01345; acetyl-CoA carboxylase carboxyl transferase subunit alpha: B0D95_01730; acetyl-CoA carboxylase carboxyl transferase subunit beta: B0D95_06450; acetyl-CoA carboxylase biotin carboxyl carrier protein: B0D95_01350.
* Acetyl-CoA => alpha-Isopropylmalate. alpha-Isopropylmalate + CoA <=> Acetyl-CoA + 3-Methyl-2-oxobutanoic acid + H2O (R01213, EC 2.3.3.13). Catalysed by 2-isopropylmalate synthase: B0D95_10910, B0D95_14930.
* (R)-Lactate <=> Pyruvate. (R)-Lactate + NAD+ <=> Pyruvate + NADH + H+ (R00704, EC 1.1.1.28). Catalysed by D-lactate dehydrogenase: B0D95_02905.
* Phosphoenolpyruvate => Pyruvate. Nucleoside triphosphate + Pyruvate <=> NDP + Phosphoenolpyruvate (R02320, EC 2.7.1.40). Catalysed by pyruvate kinase: B0D95_01890.
* Oxaloacetate => Pyruvate. Oxaloacetate + 2 Sodium cation <=> Pyruvate + CO2 + 2 Sodium cation (R12212, EC 7.2.4.2). Catalysed by oxaloacetate decarboxylase (Na+ extruding) subunit alpha: B0D95_09140; oxaloacetate decarboxylase (Na+ extruding) subunit gamma: B0D95_09135; carboxybiotin decarboxylase: B0D95_09145.
* (S)-Malate <=> Fumarate. (S)-Malate <=> Fumarate + H2O (R01082, EC 4.2.1.2). Catalysed by fumarate hydratase, class I: B0D95_08675; fumarate hydratase, class II: aspA (B0D95_03705).
* Ethanol <=> Acetaldehyde. Ethanol + NAD+ <=> Acetaldehyde + NADH + H+ (R00754, EC 1.1.1.1). Catalysed by S-(hydroxymethyl)glutathione dehydrogenase / alcohol dehydrogenase: B0D95_16495.
* (R)-S-Lactoylglutathione => (R)-Lactate. (R)-S-Lactoylglutathione + H2O <=> Glutathione + (R)-Lactate (R01736, EC 3.1.2.6). Catalysed by hydroxyacylglutathione hydrolase: B0D95_05255, B0D95_18770.
* (R)-S-Lactoylglutathione <=> Methylglyoxal. (R)-S-Lactoylglutathione <=> Glutathione + Methylglyoxal (R02530, EC 4.4.1.5). Catalysed by lactoylglutathione lyase: B0D95_08540.

This pathway is Pyruvate metabolism - Cellvibrio sp. PSBB023.
KEGG pathway ceb00620
Class: Metabolism > Carbohydrate metabolism

Modules complete in this genome:
* CAM (Crassulacean acid metabolism), dark (M00168)
* Pyruvate oxidation, pyruvate => acetyl-CoA (M00307)
